# Fatty acid metabolism - Mucilaginibacter robiniae
KEGG pathway mrob01212
Organism: Mucilaginibacter robiniae (Prokaryotes > Bacteria > Bacteroidota > Mucilaginibacter)
The steps and any description are KEGG's general ones. This genome's genes are matched to them by orthology.
Class: Pathway map

## Fatty acid biosynthesis, elongation (module M00083, complete in this genome)
Step 1: Acetyl-[acyl-carrier protein] + Malonyl-[acyl-carrier protein] => Acetoacetyl-[acp]. Acetyl-[acyl-carrier protein] + Malonyl-[acyl-carrier protein] <=> Acetoacetyl-[acp] + CO2 + Acyl-carrier protein (R04355, EC 2.3.1.179). Catalysed by 3-oxoacyl-[acyl-carrier-protein] synthase II: fabF (HH214_02845), fabF (HH214_07855).
Step 2: Acetoacetyl-[acp] => (3R)-3-Hydroxybutanoyl-[acyl-carrier protein]. (3R)-3-Hydroxybutanoyl-[acyl-carrier protein] + NADP+ <=> Acetoacetyl-[acp] + NADPH + H+ (R04533, EC 1.1.1.100). Catalysed by 3-oxoacyl-[acyl-carrier protein] reductase: fabG (HH214_02060), HH214_04210, HH214_05855, HH214_07360, HH214_12595, HH214_15380, HH214_18825, HH214_18830.
Step 3: (3R)-3-Hydroxybutanoyl-[acyl-carrier protein] => But-2-enoyl-[acyl-carrier protein]. (3R)-3-Hydroxybutanoyl-[acyl-carrier protein] <=> But-2-enoyl-[acyl-carrier protein] + H2O (R04428, EC 4.2.1.59). Catalysed by UDP-3-O-[3-hydroxymyristoyl] N-acetylglucosamine deacetylase / 3-hydroxyacyl-[acyl-carrier-protein] dehydratase: HH214_10010.
Step 4: But-2-enoyl-[acyl-carrier protein] => Butyryl-[acp]. Butyryl-[acp] + NAD+ <=> But-2-enoyl-[acyl-carrier protein] + NADH + H+ (R04429, EC 1.3.1.9). Catalysed by enoyl-[acyl-carrier protein] reductase I: HH214_04195. Alternatively: Butyryl-[acp] + NADP+ <=> But-2-enoyl-[acyl-carrier protein] + NADPH + H+ (R04430, EC 1.3.1.10). Catalysed by enoyl-[acyl-carrier protein] reductase I: HH214_04195.
Step 5: Butyryl-[acp] + Malonyl-[acyl-carrier protein] => 3-Oxohexanoyl-[acp]. Butyryl-[acp] + Malonyl-[acyl-carrier protein] <=> 3-Oxohexanoyl-[acp] + CO2 + Acyl-carrier protein (R04952, EC 2.3.1.179). Catalysed by 3-oxoacyl-[acyl-carrier-protein] synthase II: fabF.
Step 6: 3-Oxohexanoyl-[acp] => (3R)-3-Hydroxyhexanoyl-[acyl-carrier protein]. (3R)-3-Hydroxyhexanoyl-[acyl-carrier protein] + NADP+ <=> 3-Oxohexanoyl-[acp] + NADPH + H+ (R04953, EC 1.1.1.100). Catalysed by 3-oxoacyl-[acyl-carrier protein] reductase: fabG, HH214_04210, HH214_05855, HH214_07360, HH214_12595, HH214_15380, HH214_18825, HH214_18830.
Step 7: (3R)-3-Hydroxyhexanoyl-[acyl-carrier protein] => trans-Hex-2-enoyl-[acp]. (3R)-3-Hydroxyhexanoyl-[acyl-carrier protein] <=> trans-Hex-2-enoyl-[acp] + H2O (R04954, EC 4.2.1.59). Catalysed by UDP-3-O-[3-hydroxymyristoyl] N-acetylglucosamine deacetylase / 3-hydroxyacyl-[acyl-carrier-protein] dehydratase: HH214_10010.
Step 8: trans-Hex-2-enoyl-[acp] => Hexanoyl-[acp]. Hexanoyl-[acp] + NAD+ <=> trans-Hex-2-enoyl-[acp] + NADH + H+ (R04955, EC 1.3.1.9). Catalysed by enoyl-[acyl-carrier protein] reductase I: HH214_04195. Alternatively: Hexanoyl-[acp] + NADP+ <=> trans-Hex-2-enoyl-[acp] + NADPH + H+ (R04956, EC 1.3.1.10). Catalysed by enoyl-[acyl-carrier protein] reductase I: HH214_04195.
Step 9: Hexanoyl-[acp] + Malonyl-[acyl-carrier protein] => 3-Oxooctanoyl-[acp]. Hexanoyl-[acp] + Malonyl-[acyl-carrier protein] <=> 3-Oxooctanoyl-[acp] + CO2 + Acyl-carrier protein (R04957, EC 2.3.1.179). Catalysed by 3-oxoacyl-[acyl-carrier-protein] synthase II: fabF.
Step 10: 3-Oxooctanoyl-[acp] => (3R)-3-Hydroxyoctanoyl-[acyl-carrier protein]. (3R)-3-Hydroxyoctanoyl-[acyl-carrier protein] + NADP+ <=> 3-Oxooctanoyl-[acp] + NADPH + H+ (R04536, EC 1.1.1.100). Catalysed by 3-oxoacyl-[acyl-carrier protein] reductase: fabG, HH214_04210, HH214_05855, HH214_07360, HH214_12595, HH214_15380, HH214_18825, HH214_18830.
Step 11: (3R)-3-Hydroxyoctanoyl-[acyl-carrier protein] => trans-Oct-2-enoyl-[acp]. (3R)-3-Hydroxyoctanoyl-[acyl-carrier protein] <=> trans-Oct-2-enoyl-[acp] + H2O (R04537, EC 4.2.1.59). Catalysed by UDP-3-O-[3-hydroxymyristoyl] N-acetylglucosamine deacetylase / 3-hydroxyacyl-[acyl-carrier-protein] dehydratase: HH214_10010.
Step 12: trans-Oct-2-enoyl-[acp] => Octanoyl-[acp]. Octanoyl-[acp] + NAD+ <=> trans-Oct-2-enoyl-[acp] + NADH + H+ (R04958, EC 1.3.1.9). Catalysed by enoyl-[acyl-carrier protein] reductase I: HH214_04195. Alternatively: Octanoyl-[acp] + NADP+ <=> trans-Oct-2-enoyl-[acp] + NADPH + H+ (R04959, EC 1.3.1.10). Catalysed by enoyl-[acyl-carrier protein] reductase I: HH214_04195.
Step 13: Octanoyl-[acp] + Malonyl-[acyl-carrier protein] => 3-Oxodecanoyl-[acp]. Octanoyl-[acp] + Malonyl-[acyl-carrier protein] <=> 3-Oxodecanoyl-[acp] + CO2 + Acyl-carrier protein (R04960, EC 2.3.1.179). Catalysed by 3-oxoacyl-[acyl-carrier-protein] synthase II: fabF.
Step 14: 3-Oxodecanoyl-[acp] => (3R)-3-Hydroxydecanoyl-[acyl-carrier protein]. (3R)-3-Hydroxydecanoyl-[acyl-carrier protein] + NADP+ <=> 3-Oxodecanoyl-[acp] + NADPH (R04534, EC 1.1.1.100). Catalysed by 3-oxoacyl-[acyl-carrier protein] reductase: fabG, HH214_04210, HH214_05855, HH214_07360, HH214_12595, HH214_15380, HH214_18825, HH214_18830.
Step 15: (3R)-3-Hydroxydecanoyl-[acyl-carrier protein] => trans-Dec-2-enoyl-[acp]. (3R)-3-Hydroxydecanoyl-[acyl-carrier protein] <=> trans-Dec-2-enoyl-[acp] + H2O (R04535, EC 4.2.1.59). Catalysed by UDP-3-O-[3-hydroxymyristoyl] N-acetylglucosamine deacetylase / 3-hydroxyacyl-[acyl-carrier-protein] dehydratase: HH214_10010.
Step 16: trans-Dec-2-enoyl-[acp] => Decanoyl-[acp]. Decanoyl-[acp] + NAD+ <=> trans-Dec-2-enoyl-[acp] + NADH + H+ (R04961, EC 1.3.1.9). Catalysed by enoyl-[acyl-carrier protein] reductase I: HH214_04195. Alternatively: Decanoyl-[acp] + NADP+ <=> trans-Dec-2-enoyl-[acp] + NADPH + H+ (R04962, EC 1.3.1.10). Catalysed by enoyl-[acyl-carrier protein] reductase I: HH214_04195.
Step 17: Decanoyl-[acp] + Malonyl-[acyl-carrier protein] => 3-Oxododecanoyl-[acp]. Decanoyl-[acp] + Malonyl-[acyl-carrier protein] <=> 3-Oxododecanoyl-[acp] + CO2 + Acyl-carrier protein (R04963, EC 2.3.1.179). Catalysed by 3-oxoacyl-[acyl-carrier-protein] synthase II: fabF.
Step 18: 3-Oxododecanoyl-[acp] => (3R)-3-Hydroxydodecanoyl-[acyl-carrier protein]. (3R)-3-Hydroxydodecanoyl-[acyl-carrier protein] + NADP+ <=> 3-Oxododecanoyl-[acp] + NADPH + H+ (R04964, EC 1.1.1.100). Catalysed by 3-oxoacyl-[acyl-carrier protein] reductase: fabG, HH214_04210, HH214_05855, HH214_07360, HH214_12595, HH214_15380, HH214_18825, HH214_18830.
Step 19: (3R)-3-Hydroxydodecanoyl-[acyl-carrier protein] => trans-Dodec-2-enoyl-[acp]. (3R)-3-Hydroxydodecanoyl-[acyl-carrier protein] <=> trans-Dodec-2-enoyl-[acp] + H2O (R04965, EC 4.2.1.59). Catalysed by UDP-3-O-[3-hydroxymyristoyl] N-acetylglucosamine deacetylase / 3-hydroxyacyl-[acyl-carrier-protein] dehydratase: HH214_10010.
Step 20: trans-Dodec-2-enoyl-[acp] => Dodecanoyl-[acyl-carrier protein]. Dodecanoyl-[acyl-carrier protein] + NAD+ <=> trans-Dodec-2-enoyl-[acp] + NADH + H+ (R04724, EC 1.3.1.9). Catalysed by enoyl-[acyl-carrier protein] reductase I: HH214_04195. Alternatively: Dodecanoyl-[acyl-carrier protein] + NADP+ <=> trans-Dodec-2-enoyl-[acp] + NADPH + H+ (R04725, EC 1.3.1.10). Catalysed by enoyl-[acyl-carrier protein] reductase I: HH214_04195.
Step 21: Dodecanoyl-[acyl-carrier protein] + Malonyl-[acyl-carrier protein] => 3-Oxotetradecanoyl-[acp]. Dodecanoyl-[acyl-carrier protein] + Malonyl-[acyl-carrier protein] <=> 3-Oxotetradecanoyl-[acp] + CO2 + Acyl-carrier protein (R04726, EC 2.3.1.179). Catalysed by 3-oxoacyl-[acyl-carrier-protein] synthase II: fabF.
Step 22: 3-Oxotetradecanoyl-[acp] => (3R)-3-Hydroxytetradecanoyl-[acyl-carrier protein]. (3R)-3-Hydroxytetradecanoyl-[acyl-carrier protein] + NADP+ <=> 3-Oxotetradecanoyl-[acp] + NADPH + H+ (R04566, EC 1.1.1.100). Catalysed by 3-oxoacyl-[acyl-carrier protein] reductase: fabG, HH214_04210, HH214_05855, HH214_07360, HH214_12595, HH214_15380, HH214_18825, HH214_18830.
Step 23: (3R)-3-Hydroxytetradecanoyl-[acyl-carrier protein] => trans-Tetradec-2-enoyl-[acp]. (3R)-3-Hydroxytetradecanoyl-[acyl-carrier protein] <=> trans-Tetradec-2-enoyl-[acp] + H2O (R04568, EC 4.2.1.59). Catalysed by UDP-3-O-[3-hydroxymyristoyl] N-acetylglucosamine deacetylase / 3-hydroxyacyl-[acyl-carrier-protein] dehydratase: HH214_10010.
Step 24: trans-Tetradec-2-enoyl-[acp] => Tetradecanoyl-[acp]. Tetradecanoyl-[acp] + NAD+ <=> trans-Tetradec-2-enoyl-[acp] + NADH + H+ (R04966, EC 1.3.1.9). Catalysed by enoyl-[acyl-carrier protein] reductase I: HH214_04195. Alternatively: Tetradecanoyl-[acp] + NADP+ <=> trans-Tetradec-2-enoyl-[acp] + NADPH + H+ (R04967, EC 1.3.1.10). Catalysed by enoyl-[acyl-carrier protein] reductase I: HH214_04195.
Step 25: Tetradecanoyl-[acp] + Malonyl-[acyl-carrier protein] => 3-Oxohexadecanoyl-[acp]. Tetradecanoyl-[acp] + Malonyl-[acyl-carrier protein] <=> 3-Oxohexadecanoyl-[acp] + CO2 + Acyl-carrier protein (R04968, EC 2.3.1.179). Catalysed by 3-oxoacyl-[acyl-carrier-protein] synthase II: fabF.
Step 26: 3-Oxohexadecanoyl-[acp] => (3R)-3-Hydroxypalmitoyl-[acyl-carrier protein]. (3R)-3-Hydroxypalmitoyl-[acyl-carrier protein] + NADP+ <=> 3-Oxohexadecanoyl-[acp] + NADPH + H+ (R04543, EC 1.1.1.100). Catalysed by 3-oxoacyl-[acyl-carrier protein] reductase: fabG, HH214_04210, HH214_05855, HH214_07360, HH214_12595, HH214_15380, HH214_18825, HH214_18830.
Step 27: (3R)-3-Hydroxypalmitoyl-[acyl-carrier protein] => trans-Hexadec-2-enoyl-[acp]. (3R)-3-Hydroxypalmitoyl-[acyl-carrier protein] <=> trans-Hexadec-2-enoyl-[acp] + H2O (R04544, EC 4.2.1.59). Catalysed by UDP-3-O-[3-hydroxymyristoyl] N-acetylglucosamine deacetylase / 3-hydroxyacyl-[acyl-carrier-protein] dehydratase: HH214_10010.
Step 28: trans-Hexadec-2-enoyl-[acp] => Hexadecanoyl-[acp]. Hexadecanoyl-[acp] + NAD+ <=> trans-Hexadec-2-enoyl-[acp] + NADH + H+ (R04969, EC 1.3.1.9). Catalysed by enoyl-[acyl-carrier protein] reductase I: HH214_04195. Alternatively: Hexadecanoyl-[acp] + NADP+ <=> trans-Hexadec-2-enoyl-[acp] + NADPH + H+ (R04970, EC 1.3.1.10). Catalysed by enoyl-[acyl-carrier protein] reductase I: HH214_04195.

## Fatty acid biosynthesis, initiation (module M00082, complete in this genome)
Step 1: Acetyl-CoA => Malonyl-CoA. ATP + Acetyl-CoA + HCO3- <=> ADP + Orthophosphate + Malonyl-CoA (R00742, EC 6.4.1.2). Catalysed by acetyl-CoA carboxylase, biotin carboxylase subunit: accC (HH214_12140); acetyl-CoA carboxylase carboxyl transferase subunit alpha: HH214_15030; acetyl-CoA carboxylase carboxyl transferase subunit beta: HH214_00075; acetyl-CoA carboxylase biotin carboxyl carrier protein: accB (HH214_12145).
Step 2: Malonyl-CoA => Malonyl-[acyl-carrier protein]. Malonyl-CoA + Acyl-carrier protein <=> CoA + Malonyl-[acyl-carrier protein] (R01626, EC 2.3.1.39). Catalysed by [acyl-carrier-protein] S-malonyltransferase: fabD (HH214_13475).
Step 3: From the substrate of step 1: Acetyl-CoA => Acetyl-[acyl-carrier protein]. Reaction R01624. No gene is listed for this step.
Step 4: Acetyl-[acyl-carrier protein] + Malonyl-[acyl-carrier protein] => Acetoacetyl-[acp]. Reaction R04355 (fabF), as in step 1 of module M00083.
* Alternative to steps 3-4: Acetyl-CoA + Malonyl-[acyl-carrier protein] => Acetoacetyl-[acp]. Acetyl-CoA + Malonyl-[acyl-carrier protein] <=> Acetoacetyl-[acp] + CoA + CO2 (R10707, EC 2.3.1.180). Catalysed by 3-oxoacyl-[acyl-carrier-protein] synthase III: HH214_12150.

## Further reactions
* Hexadecanoic acid => Palmitoyl-CoA. ATP + Hexadecanoic acid + CoA <=> AMP + Palmitoyl-CoA + Diphosphate (R01280, EC 6.2.1.3). Catalysed by long-chain-fatty-acid---CoA ligase: HH214_17885.
* Hexadecanoyl-[acp] => 3-Oxostearoyl-[acp]. Hexadecanoyl-[acp] + Malonyl-[acyl-carrier protein] <=> 3-Oxostearoyl-[acp] + Acyl-carrier protein + CO2 (R07762, EC 2.3.1.179). Catalysed by 3-oxoacyl-[acyl-carrier-protein] synthase II: fabF.
* 3-Oxostearoyl-[acp] => (3R)-3-Hydroxyoctadecanoyl-[acyl-carrier protein]. 3-Oxostearoyl-[acp] + NADPH + H+ <=> (3R)-3-Hydroxyoctadecanoyl-[acyl-carrier protein] + NADP+ (R07763, EC 1.1.1.100). Catalysed by 3-oxoacyl-[acyl-carrier protein] reductase: fabG, HH214_04210, HH214_05855, HH214_07360, HH214_12595, HH214_15380, HH214_18825, HH214_18830.
* (2E)-Octadecenoyl-[acp] => Octadecanoyl-[acyl-carrier protein]. (2E)-Octadecenoyl-[acp] + NADH + H+ <=> Octadecanoyl-[acyl-carrier protein] + NAD+ (R07765, EC 1.3.1.9). Catalysed by enoyl-[acyl-carrier protein] reductase I: HH214_04195.
* Links Octadecanoyl-[acyl-carrier protein] and Oleoyl-[acyl-carrier protein]. Octadecanoyl-[acyl-carrier protein] + 2 Reduced ferredoxin + Oxygen + 2 H+ <=> Oleoyl-[acyl-carrier protein] + 2 Oxidized ferredoxin + 2 H2O (R03370, EC 1.14.19.2). Catalysed by acyl-[acyl-carrier protein] desaturase: HH214_03700.
* Links Stearoyl-CoA and Oleoyl-CoA. Stearoyl-CoA + 2 Ferrocytochrome b5 + Oxygen + 2 H+ <=> Oleoyl-CoA + 2 Ferricytochrome b5 + 2 H2O (R02222, EC 1.14.19.1). Catalysed by stearoyl-CoA desaturase (Delta-9 desaturase): HH214_06730, HH214_15595.

## Modules complete in this genome
* beta-Oxidation, acyl-CoA synthesis (M00086)
* Fatty acid biosynthesis, initiation (M00082)
* Fatty acid biosynthesis, elongation (M00083)
